# Porphyrin metabolism - Klebsiella sp. M5al
KEGG pathway klm00860
Organism: Klebsiella sp. M5al (Prokaryotes > Bacteria > Enterobacteria > Klebsiella)
Projected from a reference pathway through KEGG orthologs, so not all of it need apply to this organism.
Only part of this genome's gene assignments is listed here.
Class: Metabolism > Metabolism of cofactors and vitamins

[Heme biosynthesis, plants and bacteria, glutamate => heme (module M00121, complete in this genome)]
1) L-Glutamate => L-Glutamyl-tRNA(Glu). tRNA(Glu) + L-Glutamate + ATP <=> L-Glutamyl-tRNA(Glu) + Diphosphate + AMP (R05578, EC 6.1.1.17). Catalysed by glutamyl-tRNA synthetase: BWI76_20570.
2) L-Glutamyl-tRNA(Glu) => (S)-4-Amino-5-oxopentanoate. L-Glutamyl-tRNA(Glu) + NADPH + H+ <=> (S)-4-Amino-5-oxopentanoate + tRNA(Glu) + NADP+ (R04109, EC 1.2.1.70). Catalysed by glutamyl-tRNA reductase: BWI76_17440.
3) (S)-4-Amino-5-oxopentanoate => 5-Aminolevulinate. 5-Aminolevulinate <=> (S)-4-Amino-5-oxopentanoate (R02272, EC 5.4.3.8). Catalysed by glutamate-1-semialdehyde 2,1-aminomutase: BWI76_05145.
4) 5-Aminolevulinate => Porphobilinogen. 2 5-Aminolevulinate <=> Porphobilinogen + 2 H2O (R00036, EC 4.2.1.24). Catalysed by porphobilinogen synthase: BWI76_06090.
5) Porphobilinogen => Hydroxymethylbilane. 4 Porphobilinogen + H2O <=> Hydroxymethylbilane + 4 Ammonia (R00084, EC 2.5.1.61). Catalysed by hydroxymethylbilane synthase: BWI76_01180.
6) Hydroxymethylbilane => Uroporphyrinogen III. Hydroxymethylbilane <=> Uroporphyrinogen III + H2O (R03165, EC 4.2.1.75). Catalysed by uroporphyrinogen-III synthase: BWI76_01175.
7) Uroporphyrinogen III => Coproporphyrinogen III. Uroporphyrinogen III <=> Coproporphyrinogen III + 4 CO2 (R03197, EC 4.1.1.37). Catalysed by uroporphyrinogen decarboxylase: BWI76_01570.
8) Coproporphyrinogen III => Protoporphyrinogen IX. Coproporphyrinogen III + Oxygen <=> Protoporphyrinogen IX + 2 CO2 + 2 H2O (R03220, EC 1.3.3.3). Catalysed by coproporphyrinogen III oxidase: BWI76_20740. Alternatively: Coproporphyrinogen III + 2 S-Adenosyl-L-methionine <=> Protoporphyrinogen IX + 2 CO2 + 2 L-Methionine + 2 5'-Deoxyadenosine (R06895, EC 1.3.98.3). Catalysed by oxygen-independent coproporphyrinogen III oxidase: BWI76_00380.
9) Protoporphyrinogen IX => Protoporphyrin. Protoporphyrinogen IX + 3 Quinone <=> Protoporphyrin + 3 Hydroquinone (R09489, EC 1.3.5.3). Catalysed by menaquinone-dependent protoporphyrinogen oxidase: hemG (BWI76_01390).
10) Protoporphyrin => Heme. Protoporphyrin + Fe2+ <=> Heme + 2 H+ (R00310, EC 4.98.1.1). Catalysed by protoporphyrin/coproporphyrin ferrochelatase: BWI76_06845.

[Cobalamin biosynthesis, cobyrinate a,c-diamide => cobalamin (module M00122, complete in this genome)]
1) Cob(II)yrinate a,c diamide => Adenosyl cobyrinate a,c diamide. 2 ATP + 2 Cob(II)yrinate a,c diamide + [Reduced NADPH---hemoprotein reductase] <=> 2 Triphosphate + 2 Adenosyl cobyrinate a,c diamide + [Oxidized NADPH---hemoprotein reductase] (R12184, EC 2.5.1.17). Catalysed by cob(I)alamin adenosyltransferase: BWI76_08445, BWI76_11900.
2) Adenosyl cobyrinate a,c diamide => Adenosyl cobyrinate hexaamide. Adenosyl cobyrinate a,c diamide + 4 L-Glutamine + 4 ATP + 4 H2O <=> Adenosyl cobyrinate hexaamide + 4 L-Glutamate + 4 Orthophosphate + 4 ADP (R05225, EC 6.3.5.10). Catalysed by adenosylcobyric acid synthase: BWI76_23010.
3) Adenosyl cobyrinate hexaamide => Adenosyl cobinamide. ATP + Adenosyl cobyrinate hexaamide + (R)-1-Aminopropan-2-ol <=> ADP + Orthophosphate + Adenosyl cobinamide (R07302, EC 6.3.1.10). Catalysed by adenosylcobinamide-phosphate synthase: BWI76_23085.
4) Adenosyl cobinamide => Adenosyl cobinamide phosphate. Adenosyl cobinamide + ATP <=> Adenosyl cobinamide phosphate + ADP (R05221, EC 2.7.1.156). Catalysed by adenosylcobinamide kinase / adenosylcobinamide-phosphate guanylyltransferase: BWI76_23005. Alternatively: Adenosyl cobinamide + GTP <=> Adenosyl cobinamide phosphate + GDP (R06558, EC 2.7.1.156). Catalysed by adenosylcobinamide kinase / adenosylcobinamide-phosphate guanylyltransferase: BWI76_23005.
Alternative to steps 3-4: Adenosyl cobyrinate hexaamide => Adenosyl cobinamide phosphate. Adenosyl cobyrinate hexaamide + D-1-Aminopropan-2-ol O-phosphate + ATP <=> Adenosyl cobinamide phosphate + ADP + Orthophosphate (R06529, EC 6.3.1.10). Catalysed by adenosylcobinamide-phosphate synthase: BWI76_23085.
5) Adenosyl cobinamide phosphate => Adenosine-GDP-cobinamide. Adenosyl cobinamide phosphate + GTP <=> Adenosine-GDP-cobinamide + Diphosphate (R05222, EC 2.7.7.62). Catalysed by adenosylcobinamide kinase / adenosylcobinamide-phosphate guanylyltransferase: BWI76_23005.
6) New starting compound: Dimethylbenzimidazole => N1-(5-Phospho-alpha-D-ribosyl)-5,6-dimethylbenzimidazole. Nicotinate D-ribonucleotide + Dimethylbenzimidazole <=> Nicotinate + N1-(5-Phospho-alpha-D-ribosyl)-5,6-dimethylbenzimidazole + H+ (R04148, EC 2.4.2.21). Catalysed by nicotinate-nucleotide--dimethylbenzimidazole phosphoribosyltransferase: BWI76_23000.
7) N1-(5-Phospho-alpha-D-ribosyl)-5,6-dimethylbenzimidazole => alpha-Ribazole. N1-(5-Phospho-alpha-D-ribosyl)-5,6-dimethylbenzimidazole + H2O <=> alpha-Ribazole + Orthophosphate (R04594, EC 3.1.3.73). Catalysed by alpha-ribazole phosphatase: BWI76_08055.
8) Adenosine-GDP-cobinamide + alpha-Ribazole => Cobamide coenzyme. Cobamide coenzyme + GMP <=> Adenosine-GDP-cobinamide + alpha-Ribazole (R05223, EC 2.7.8.26). Catalysed by adenosylcobinamide-GDP ribazoletransferase: BWI76_18750.

[Siroheme biosynthesis, glutamyl-tRNA => siroheme (module M00846, complete in this genome)]
1) L-Glutamyl-tRNA(Glu) => (S)-4-Amino-5-oxopentanoate. Reaction R04109 (BWI76_17440), as in step 2 of module M00121.
2) (S)-4-Amino-5-oxopentanoate => 5-Aminolevulinate. Reaction R02272 (BWI76_05145), as in step 3 of module M00121.
3) 5-Aminolevulinate => Porphobilinogen. Reaction R00036 (BWI76_06090), as in step 4 of module M00121.
4) Porphobilinogen => Hydroxymethylbilane. Reaction R00084 (BWI76_01180), as in step 5 of module M00121.
5) Hydroxymethylbilane => Uroporphyrinogen III. Reaction R03165 (BWI76_01175), as in step 6 of module M00121.
6) Uroporphyrinogen III => Precorrin 2. 2 S-Adenosyl-L-methionine + Uroporphyrinogen III <=> 2 S-Adenosyl-L-homocysteine + Precorrin 2 (R03194, EC 2.1.1.107). Catalysed by uroporphyrin-III C-methyltransferase / precorrin-2 dehydrogenase / sirohydrochlorin ferrochelatase: BWI76_22705, BWI76_26055; uroporphyrin-III C-methyltransferase: BWI76_01170.
7) Precorrin 2 => Sirohydrochlorin. Precorrin 2 + NAD+ <=> Sirohydrochlorin + NADH + H+ (R03947, EC 1.3.1.76). Catalysed by uroporphyrin-III C-methyltransferase / precorrin-2 dehydrogenase / sirohydrochlorin ferrochelatase: BWI76_22705, BWI76_26055.
8) Sirohydrochlorin => Siroheme. Siroheme + 2 H+ <=> Fe2+ + Sirohydrochlorin (R02864, EC 4.99.1.4). Catalysed by uroporphyrin-III C-methyltransferase / precorrin-2 dehydrogenase / sirohydrochlorin ferrochelatase: BWI76_22705, BWI76_26055.

[Cobalamin biosynthesis, anaerobic, uroporphyrinogen III => sirohydrochlorin => cobyrinate a,c-diamide (module M00924, partly present)]
1) Uroporphyrinogen III => Precorrin 2. Reaction R03194 (BWI76_22705, BWI76_26055, BWI76_01170), as in step 6 of module M00846.
2) Precorrin 2 => Sirohydrochlorin. Reaction R03947 (BWI76_22705, BWI76_26055), as in step 7 of module M00846.
3) Sirohydrochlorin => Cobalt-sirohydrochlorin. Sirohydrochlorin + Cobalt ion <=> Cobalt-sirohydrochlorin + 2 H+ (R05807, EC 4.99.1.3). Catalysed by sirohydrochlorin cobaltochelatase: BWI76_23040.
4) Cobalt-sirohydrochlorin => Cobalt-factor III. Cobalt-sirohydrochlorin + S-Adenosyl-L-methionine <=> Cobalt-factor III + S-Adenosyl-L-homocysteine (R05808, EC 2.1.1.151). Catalysed by precorrin-2/cobalt-factor-2 C20-methyltransferase: BWI76_23035.
5) Cobalt-factor III => Cobalt-precorrin 4. S-Adenosyl-L-methionine + Cobalt-factor III + Reduced acceptor <=> S-Adenosyl-L-homocysteine + Cobalt-precorrin 4 + Acceptor (R11580, EC 2.1.1.272). Catalysed by precorrin-3B C17-methyltransferase / cobalt-factor III methyltransferase: BWI76_23050.
6) Cobalt-precorrin 4 => Cobalt-precorrin 5A. Cobalt-precorrin 4 + S-Adenosyl-L-methionine <=> Cobalt-precorrin 5A + S-Adenosyl-L-homocysteine (R05810, EC 2.1.1.271). Catalysed by precorrin-4/cobalt-precorrin-4 C11-methyltransferase: BWI76_23060.
7) Cobalt-precorrin 5A => Cobalt-precorrin 5B. Cobalt-precorrin 5A + H2O <=> Cobalt-precorrin 5B + Acetaldehyde (R07772, EC 3.7.1.12). Catalysed by cobalt-precorrin 5A hydrolase: BWI76_23055.
8) Cobalt-precorrin 5B => Cobalt-precorrin 6. Cobalt-precorrin 5B + S-Adenosyl-L-methionine <=> Cobalt-precorrin 6 + S-Adenosyl-L-homocysteine (R07773, EC 2.1.1.195). Catalysed by cobalt-precorrin-5B (C1)-methyltransferase: cbiD (BWI76_23075).
9) Cobalt-precorrin 6 => Cobalt-dihydro-precorrin 6. Cobalt-precorrin 6 + NADH + H+ <=> Cobalt-dihydro-precorrin 6 + NAD+ (R05812, EC 1.3.1.106). Catalysed by precorrin-6A/cobalt-precorrin-6A reductase: BWI76_23045.
10) Cobalt-dihydro-precorrin 6 => Cobalt-precorrin 7. Cobalt-dihydro-precorrin 6 + S-Adenosyl-L-methionine <=> Cobalt-precorrin 7 + S-Adenosyl-L-homocysteine + CO2 (R07774, EC 2.1.1.196). Catalysed by cobalt-precorrin-6B (C15)-methyltransferase: BWI76_23065.
11) Cobalt-precorrin 7 => Cobalt-precorrin 8. Cobalt-precorrin 7 + S-Adenosyl-L-methionine <=> Cobalt-precorrin 8 + S-Adenosyl-L-homocysteine (R07775, EC 2.1.1.289). Catalysed by cobalt-precorrin-7 (C5)-methyltransferase: BWI76_23070.
12) Cobalt-precorrin 8 <=> Cobyrinate (R05814, EC 5.4.99.60). Catalysed by precorrin-8X/cobalt-precorrin-8 methylmutase: cbiC (BWI76_23080).
13) Cobyrinate => Cob(II)yrinate a,c diamide. Cobyrinate + 2 L-Glutamine + 2 ATP + 2 H2O <=> Cob(II)yrinate a,c diamide + 2 L-Glutamate + 2 ADP + 2 Orthophosphate (R05815, EC 6.3.5.11). Catalysed by cobyrinic acid a,c-diamide synthase: BWI76_23090.

[Cobalamin biosynthesis, aerobic, uroporphyrinogen III => precorrin 2 => cobyrinate a,c-diamide (module M00925, partly present)]
1) Uroporphyrinogen III => Precorrin 2. Reaction R03194 (BWI76_22705, BWI76_26055, BWI76_01170), as in step 6 of module M00846.
2) Precorrin 2 => Precorrin 3A. S-Adenosyl-L-methionine + Precorrin 2 <=> S-Adenosyl-L-homocysteine + Precorrin 3A + H+ (R03948, EC 2.1.1.130). Catalysed by precorrin-2/cobalt-factor-2 C20-methyltransferase: BWI76_23035.
3) Precorrin 3A => Precorrin 3B. Reaction R05217.
4) Precorrin 3B => Precorrin 4. S-Adenosyl-L-methionine + Precorrin 3B <=> S-Adenosyl-L-homocysteine + Precorrin 4 (R05180, EC 2.1.1.131). Catalysed by precorrin-3B C17-methyltransferase / cobalt-factor III methyltransferase: BWI76_23050.
5) Precorrin 4 => Precorrin 5. S-Adenosyl-L-methionine + Precorrin 4 <=> S-Adenosyl-L-homocysteine + Precorrin 5 (R05181, EC 2.1.1.133). Catalysed by precorrin-4/cobalt-precorrin-4 C11-methyltransferase: BWI76_23060.
6) Precorrin 5 => Precorrin 6X. Reaction R05219.
7) Precorrin 6X => Precorrin 6Y. Precorrin 6Y + NADP+ <=> Precorrin 6X + NADPH + H+ (R05150, EC 1.3.1.54). Catalysed by precorrin-6A/cobalt-precorrin-6A reductase: BWI76_23045.
8) Precorrin 6Y => Precorrin 8X. Reaction R05149.
9) Precorrin 8X <=> Hydrogenobyrinate (R05177, EC 5.4.99.61). Catalysed by precorrin-8X/cobalt-precorrin-8 methylmutase: cbiC.
10) Hydrogenobyrinate => Hydrogenobyrinate a,c diamide. Hydrogenobyrinate + 2 L-Glutamine + 2 ATP + 2 H2O <=> Hydrogenobyrinate a,c diamide + 2 Orthophosphate + 2 L-Glutamate + 2 ADP (R05224, EC 6.3.5.9). Catalysed by cobyrinic acid a,c-diamide synthase: BWI76_23090.
11) Hydrogenobyrinate a,c diamide => Cob(II)yrinate a,c diamide. Reaction R05227.

[Further reactions]
Coproporphyrin III => Fe-coproporphyrin III. Fe-coproporphyrin III + 2 H+ <=> Coproporphyrin III + Fe2+ (R11329, EC 4.99.1.9). Catalysed by protoporphyrin/coproporphyrin ferrochelatase: BWI76_06845.
Cob(I)yrinate a,c diamide => Adenosyl cobyrinate a,c diamide. Cob(I)yrinate a,c diamide + ATP <=> Adenosyl cobyrinate a,c diamide + Triphosphate (R05220, EC 2.5.1.17). Catalysed by cob(I)alamin adenosyltransferase: BWI76_08445, BWI76_11900.
Uroporphyrinogen I => Coproporphyrinogen I. Uroporphyrinogen I <=> Coproporphyrinogen I + 4 CO2 (R04972, EC 4.1.1.37). Catalysed by uroporphyrinogen decarboxylase: BWI76_01570.
Fe2+ => Fe3+. Oxygen + 4 Fe2+ + 4 H+ <=> 4 Fe3+ + 2 H2O (R00078, EC 1.16.3.1). Catalysed by bacterioferritin: BWI76_25855.
Heme => Heme O. Heme + H2O + trans,trans-Farnesyl diphosphate <=> Heme O + Diphosphate (R07411, EC 2.5.1.141). Catalysed by heme o synthase: BWI76_06475.
Cob(I)alamin => Cobamide coenzyme. ATP + Cob(I)alamin <=> Triphosphate + Cobamide coenzyme (R01492, EC 2.5.1.154, 2.5.1.17). Catalysed by ethanolamine utilization cobalamin adenosyltransferase: BWI76_20810; cob(I)alamin adenosyltransferase: BWI76_08445, BWI76_11900.
L-Threonine => L-Threonine O-3-phosphate. L-Threonine + ATP <=> L-Threonine O-3-phosphate + ADP (R06531, EC 2.7.1.177). Catalysed by L-threonine kinase: BWI76_23205.
L-Threonine O-3-phosphate => D-1-Aminopropan-2-ol O-phosphate. L-Threonine O-3-phosphate <=> D-1-Aminopropan-2-ol O-phosphate + CO2 (R06530, EC 4.1.1.81). Catalysed by threonine-phosphate decarboxylase: BWI76_23210.
Cobinamide => Adenosyl cobinamide. ATP + Cobinamide <=> Triphosphate + Adenosyl cobinamide (R07268, EC 2.5.1.17). Catalysed by cob(I)alamin adenosyltransferase: BWI76_08445, BWI76_11900.

[Modules complete in this genome]
Heme biosynthesis, plants and bacteria, glutamate => heme (M00121)
Cobalamin biosynthesis, cobyrinate a,c-diamide => cobalamin (M00122)
Siroheme biosynthesis, glutamyl-tRNA => siroheme (M00846)
